Cardiolipin Biosynthesis CL(i-13:0/i-13:0/i-12:0/a-13:0) (SMP0057315, PW058236)

Organism: Homo sapiens
Category: Disease

Reactions
1. NADH + Dihydroxyacetone phosphate + Hydrogen Ion => NAD + Glycerol 3-phosphate; catalysed by Glycerol-3-phosphate dehydrogenase [NAD(+)], cytoplasmic (GPD1)
2. Isotridecanoyl-CoA + Glycerol 3-phosphate => Coenzyme A + LPA(i-13:0/0:0); catalysed by Glycerol-3-phosphate acyltransferase 1, mitochondrial (GPAM)
3. LPA(i-13:0/0:0) + Isotridecanoyl-CoA => Coenzyme A + PA(i-13:0/i-13:0); catalysed by 1-acyl-sn-glycerol-3-phosphate acyltransferase epsilon (AGPAT5)
4. Cytidine triphosphate + PA(i-13:0/i-13:0) => CDP-DG(i-13:0/i-13:0) + Pyrophosphate; catalysed by Phosphatidate cytidylyltransferase 2 (CDS2); EC 2.7.7.41
5. CDP-DG(i-13:0/i-13:0) + Glycerol 3-phosphate => Cytidine monophosphate + PGP(i-13:0/i-13:0); catalysed by CDP-diacylglycerol--glycerol-3-phosphate 3-phosphatidyltransferase, mitochondrial (PGS1); EC 2.7.8.5
6. Water + PGP(i-13:0/i-13:0) => Phosphate + PG(i-13:0/i-13:0); catalysed by Phosphatidylglycerophosphatase and protein-tyrosine phosphatase 1 (PTPMT1)
7. CDP-DG(i-12:0/a-13:0) + PG(i-13:0/i-13:0) => Cytidine monophosphate + CL(i-13:0/i-13:0/i-12:0/a-13:0); catalysed by Cardiolipin synthase (CRLS1)

Linked pathways
Glycolysis via Dihydroxyacetone phosphate

Proteins
Phosphatidate cytidylyltransferase 2 (CDS2, O95674); Cardiolipin synthase (CRLS1, Q9UJA2); CDP-diacylglycerol--glycerol-3-phosphate 3-phosphatidyltransferase, mitochondrial (PGS1, Q32NB8); Glycerol-3-phosphate acyltransferase 1, mitochondrial (GPAM, Q9HCL2); Glycerol-3-phosphate dehydrogenase [NAD(+)], cytoplasmic (GPD1, P21695); Phosphatidylglycerophosphatase and protein-tyrosine phosphatase 1 (PTPMT1, Q8WUK0); 1-acyl-sn-glycerol-3-phosphate acyltransferase epsilon (AGPAT5, Q9NUQ2)

Metabolites
CDP-DG(i-12:0/a-13:0); CDP-DG(i-13:0/i-13:0); CL(i-13:0/i-13:0/i-12:0/a-13:0); Coenzyme A; Cytidine monophosphate; Cytidine triphosphate; Dihydroxyacetone phosphate; Glycerol 3-phosphate; Hydrogen Ion; Isotridecanoyl-CoA; LPA(i-13:0/0:0); NAD; NADH; PA(i-13:0/i-13:0); PG(i-13:0/i-13:0); PGP(i-13:0/i-13:0); Phosphate; Pyrophosphate; Water

Description
Cardiolipin (CL) is an important component of the inner mitochondrial membrane where it constitutes about 20% of the total lipid composition. It is essential for the optimal function of numerous enzymes that are involved in mitochondrial energy metabolism. (Wikipedia) Cardiolipin biosynthesis occurs mainly in the mitochondria, but there also exists an alternative synthesis route for CDP-diacylglycerol that takes place in the endoplasmic reticulum. This second route may supplement this pathway. All membrane-localized enzymes are coloured dark green in the image. First, dihydroxyacetone phosphate (or glycerone phosphate) from glycolysis is used by the cytosolic enzyme glycerol-3-phosphate dehydrogenase [NAD(+)] to synthesize sn-glycerol 3-phosphate. Second, the mitochondrial outer membrane enzyme glycerol-3-phosphate acyltransferase esterifies an acyl-group to the sn-1 position of sn-glycerol 3-phosphate to form 1-acyl-sn-glycerol 3-phosphate (lysophosphatidic acid or LPA). Third, the enzyme 1-acyl-sn-glycerol-3-phosphate acyltransferase converts LPA into phosphatidic acid (PA or 1,2-diacyl-sn-glycerol 3-phosphate) by esterifying an acyl-group to the sn-2 position of the glycerol backbone. PA is then transferred to the inner mitochondrial membrane to continue cardiolipin synthesis. Fourth, magnesium-dependent phosphatidate cytidylyltransferase catalyzes the conversion of PA into CDP-diacylglycerol. Fifth, CDP-diacylglycerol--glycerol-3-phosphate 3-phosphatidyltransferase synthesizes phosphatidylglycerophosphate (PGP). Sixth, phosphatidylglycerophosphatase and protein-tyrosine phosphatase dephosphorylates PGP to form phosphatidylglycerol (PG). Last, cardiolipin synthase catalyzes the synthesis of cardiolipin by transferring a phosphatidyl group from a second CDP-diacylglycerol to PG. It requires a divalent metal cation cofactor. Newly synthesized cardiolipins undergo remodeling, a process carried out by the enzyme tafazzin. A mutated tafazzin gene disrupts this post-synthetic remodeling and causes Barth syndrome (BTHS), an X-linked human disease (PMID: 16973164). BTHS patients seem to lack acyl specificity and consequently, many potential cardiolipin species can exist (PMID: 16226238).

References
PMID 16678169, PMID 21173190, PMID 22409430, PMID 18238778, PMID 16460752, PMID 24549054, PMID 7772607, PMID 14702039, PMID 17974005